Urea cycle in Staphylococcus aureus M0306
Subsystem of AGORA2 Staphylococcus aureus M0306, a genome-scale metabolic model of Staphylococcus aureus M0306, version 2.01. It holds 6 reactions and 6 genes.

1. N-acetylglutamate synthase (ACGS), EC 2.3.1.1
   Acetyl-CoA + L-glutamate → N-acetyl-L-glutamate(2-) + CoA + H+  (cytosol)
   Genes: 1158521.3.126_19_1.peg or 1158521.3.126_19_1.peg

2. Acetylornithine deacetylase, reversible (ACODAr), EC 3.5.1.14, 3.5.1.16
   N(2)-acetyl-L-ornithine + H2O ⇌ Acetate + Ornithine  (cytosol)
   Genes: 1158521.3.128_15.peg

3. ornithine carbamoyltransferase (OCBT), EC 2.1.3.3
   Carbamoyl phosphate + Ornithine ⇌ L-citrulline + H+ + phosphate  (cytosol)
   Genes: 1158521.3.1143_21.peg or 1158521.3.2582_21.peg

4. N-acetyl-g-glutamyl-phosphate reductase (AGPR), EC 1.2.1.38
   2-acetamido-5-oxopentanoate + NADP+ + phosphate ⇌ N-acetyl-L-gamma-glutamyl phosphate(3-) + H+ + NADPH  (cytosol)
   Genes: 1158521.3.125.peg

5. Arginase (ARGN), EC 3.5.3.1
   L-arginine + H2O → Ornithine + Urea  (cytosol)
   Genes: UGQ_RS14690

6. Spermidine Synthase (SPMS), EC 2.5.1.16
   S-Adenosylmethioninamine + Putrescine → 5-Methylthioadenosine + H+ + Spermidine  (cytosol)

Genes: 1158521.3.126_19_1.peg, 1158521.3.128_15.peg, 1158521.3.125.peg, UGQ_RS14690, 1158521.3.1143_21.peg, 1158521.3.2582_21.peg